# Cardiolipin Biosynthesis CL(18:1(9Z)/22:6(4Z,7Z,10Z,13Z,16Z,19Z)/20:5(5Z,8Z,11Z,14Z,17Z)/22:5(7Z,10Z,13Z,16Z,19Z)) (PW299548)

Organism: Mus musculus
Category: Metabolic
Propagated by homology from PW218076

## Description
Cardiolipin (CL) is an important component of the inner mitochondrial membrane where it constitutes about 20% of the total lipid composition. It is essential for the optimal function of numerous enzymes that are involved in mitochondrial energy metabolism (Wikipedia). Cardiolipin biosynthesis occurs mainly in the mitochondria, but there also exists an alternative synthesis route for CDP-diacylglycerol that takes place in the endoplasmic reticulum. This second route may supplement this pathway. All membrane-localized enzymes are coloured dark green in the image. First, dihydroxyacetone phosphate (or glycerone phosphate) from glycolysis is used by the cytosolic enzyme glycerol-3-phosphate dehydrogenase [NAD(+)] to synthesize sn-glycerol 3-phosphate. Second, the mitochondrial outer membrane enzyme glycerol-3-phosphate acyltransferase esterifies an acyl-group to the sn-1 position of sn-glycerol 3-phosphate to form 1-acyl-sn-glycerol 3-phosphate (lysophosphatidic acid or LPA). Third, the enzyme 1-acyl-sn-glycerol-3-phosphate acyltransferase converts LPA into phosphatidic acid (PA or 1,2-diacyl-sn-glycerol 3-phosphate) by esterifying an acyl-group to the sn-2 position of the glycerol backbone. PA is then transferred to the inner mitochondrial membrane to continue cardiolipin synthesis. Fourth, magnesium-dependent phosphatidate cytidylyltransferase catalyzes the conversion of PA into CDP-diacylglycerol. Fifth, CDP-diacylglycerol--glycerol-3-phosphate 3-phosphatidyltransferase synthesizes phosphatidylglycerophosphate (PGP). Sixth, phosphatidylglycerophosphatase and protein-tyrosine phosphatase dephosphorylates PGP to form phosphatidylglycerol (PG). Last, cardiolipin synthase catalyzes the synthesis of cardiolipin by transferring a phosphatidyl group from a second CDP-diacylglycerol to PG. It requires a divalent metal cation cofactor.

## Reactions among these elements
1. Dihydroxyacetone phosphate + NADH => Glycerol 3-phosphate + NAD; enzyme: Glycerol-3-phosphate dehydrogenase [NAD(+)], cytoplasmic (Gpd1)
2. Oleoyl-CoA + Glycerol 3-phosphate => Coenzyme A + LysoPA(18:1(9Z)/0:0); enzyme: Glycerol-3-phosphate acyltransferase (Gpam), glycerol-3-phosphate acyltransferase
3. LysoPA(18:1(9Z)/0:0) + Docosahexaenoyl-CoA => PA(18:1(9Z)/22:6(4Z,7Z,10Z,13Z,16Z,19Z)) + Coenzyme A; enzyme: 1-Acyl-sn-glycerol-3-phosphate acyltransferase epsilon (Agpat5)
4. Cytidine triphosphate + PA(18:1(9Z)/22:6(4Z,7Z,10Z,13Z,16Z,19Z)) => Pyrophosphate + CDP-DG(18:1(9Z)/22:6(4Z,7Z,10Z,13Z,16Z,19Z)); enzyme: Phosphatidate cytidylyltransferase 2 (Cds2)
5. CDP-DG(18:1(9Z)/22:6(4Z,7Z,10Z,13Z,16Z,19Z)) + Glycerol 3-phosphate => PGP(18:1(9Z)/22:6(4Z,7Z,10Z,13Z,16Z,19Z)) + Cytidine monophosphate; enzyme: CDP-diacylglycerol--glycerol-3-phosphate 3-phosphatidyltransferase, mitochondrial (Pgs1)

## Proteins
Glycerol-3-phosphate dehydrogenase [NAD(+)], cytoplasmic (Gpd1, P13707); Glycerol-3-phosphate dehydrogenase [NAD(+)], cytoplasmic (Gpd1, Q5DTS5); 1-Acyl-sn-glycerol-3-phosphate acyltransferase epsilon (Agpat5, Q9D1E8); 1-acyl-sn-glycerol-3-phosphate acyltransferase epsilon (Agpat5, Q8CGN6); Phosphatidate cytidylyltransferase 2 (Cds2, Q99L43); Phosphatidate cytidylyltransferase 2 (Cds2, Q6NSU1); CDP-diacylglycerol--glycerol-3-phosphate 3-phosphatidyltransferase, mitochondrial (Pgs1, Q8BHF7); CDP-diacylglycerol--glycerol-3-phosphate 3-phosphatidyltransferase, mitochondrial (Pgs1, Q8R4R7); Phosphatidylglycerophosphatase and protein-tyrosine phosphatase 1 (Ptpmt1, Q66GT5); Phosphatidylglycerophosphatase and protein-tyrosine phosphatase 1 (Ptpmt1, Q9D622); Glycerol-3-phosphate acyltransferase; Cardiolipin synthase

## Genes in the diagram
Gpam, Crls1

## Metabolites
CDP-DG(18:1(9Z)/22:6(4Z,7Z,10Z,13Z,16Z,19Z)); Coenzyme A; Cytidine monophosphate; Cytidine triphosphate; Dihydroxyacetone phosphate; Docosahexaenoyl-CoA; Glycerol 3-phosphate; Hydrogen Ion; LysoPA(18:1(9Z)/0:0); NAD; NADH; Oleoyl-CoA; PA(18:1(9Z)/22:6(4Z,7Z,10Z,13Z,16Z,19Z)); PG(16:0/16:0); PGP(18:1(9Z)/22:6(4Z,7Z,10Z,13Z,16Z,19Z)); Phosphate; Pyrophosphate; Water